Amino Acid Metabolism in an organism or community that the file does not name
Subsystem of SRR9205979.asm1 (Gibbons-Lab/2021_microbiome_course_data), a genome-scale metabolic model of an organism or community that the file does not name. It holds 30 reactions and 20 genes.
The model file names no subsystems; reactions are grouped by the subsystem or pathway that their identifiers have in BiGG, VMH, KEGG or MetaCyc, so a group may be only a fragment of its pathway.

reaction | equation | compartment | EC | gene rule | PMID
2ACLMM: 2-Acetolactate methylmutase | (S)-2-Acetolactate => 2-Oxo-3-hydroxyisovalerate | cytosol | - | k141_26_34 | -
KARA4: (R)-2,3-Dihydroxy-3-methylbutanoate:NADP+ oxidoreductase | (R)-2,3-Dihydroxy-3-methylbutanoate + NADP+ <=> 2-Oxo-3-hydroxyisovalerate + H+ + NADPH | cytosol | - | k141_26_34 | -
2MBALDH: 2 methylbutanal dehydrogenase acid forming | 2 methylbutyraldehyde + H2O + NAD+ <=> 2 methyl butanoic acid + 2 H+ + NADH | cytosol | - | - | -
ACLS_b: Acetolactate synthase | (S)-2-Acetolactate + Thiamine diphosphate <=> Hydroxy ethyl Thiamin diphosphate + Pyruvate | cytosol | 2.2.1.6 | k141_26_32 | -
ACSERHS: O3-Acetyl-L-serine acetate-lyase (adding hydrogen sulfide) | O-Acetyl-L-serine + Reduced thioredoxin + Thiosulfate => Acetate + L-Cysteine + Sulfite + Oxidized thioredoxin + H+ | cytosol | - | k141_0_103 | -
ALAD_L: L-alanine dehydrogenase | L-Alanine + H2O + NAD+ => H+ + NADH + Ammonium + Pyruvate | cytosol | 1.4.1.1 | k141_55_24 | -
ASAD_1: Aspartate-semialdehyde dehydrogenase | 4-Phospho-L-aspartate + NADPH + H+ <=> L-Aspartate 4-semialdehyde + NADP+ + Phosphate | cytosol | - | k141_51_341 | -
CSPMDDH: Carboxyspermidine dehydrogenase | L-Aspartate 4-semialdehyde + H+ + NADPH + Putrescine => Carboxyspermidine + H2O + NADP+ | cytosol | 1.5.1.43 | k141_44_8 | -
CSPMDDC: Carboxynorspermidine decarboxylase | Carboxyspermidine + H+ => CO2 + Spermidine | cytosol | 4.1.1.96 | k141_44_10 | -
CBPS_1: Carbamoyl-phosphate synthase (glutamine-hydrolysing) | 2 ATP + L-Glutamine + H2O + Bicarbonate => 2 ADP + Carbamoyl phosphate + L-Glutamate + 2 H+ + Phosphate | cytosol | - | k141_0_182 and k141_0_183 | -
CHORS_1: Chorismate synthase | 5-O-(1-Carboxyvinyl)-3-phosphoshikimate => Chorismate + Phosphate | cytosol | - | k141_11_17 | -
HCITS: Homocitrate synthase | Acetyl-CoA + 2-Oxoglutarate + H2O + 2 H+ => CoA + 2 Hydroxybutane 1 2 4 tricarboxylate C7H7O7 | cytosol | - | k141_26_24 | -
HSK_2: Homoserine kinase | ATP + L-Homoserine => ADP + O-Phospho-L-homoserine + H+ | cytosol | - | k141_26_30 | -
IPMD_1: 3-isopropylmalate dehydrogenase | 3-Carboxy-2-hydroxy-4-methylpentanoate + NAD+ => (2S)-2-isopropyl-3-oxosuccinate + H+ + NADH | cytosol | - | k141_26_28 | -
IPMD2: (2S)-2-isopropyl-3-oxosuccinate decarboxylation (spontaneous) | (2S)-2-isopropyl-3-oxosuccinate + H+ => 4-Methyl-2-oxopentanoate + CO2 | cytosol | - | - | -
LASP2OA: L-Aspartate 2-oxoglutarate aminotransferase | L-Arogenate + Oxaloacetate <=> L-Aspartate + Prephenate + H+ | cytosol | - | k141_41_30 | -
ARGSS2: Argininosuccinate synthase, reversible | L-Aspartate + ATP + L-Citrulline => AMP + N(omega)-(L-Arginino)succinate + Diphosphate + H+ | cytosol | - | k141_57_112 | -
LHISO: L-Histidinol NAD oxidoreductase | L-Histidinol + NAD+ => H+ + L-Histidinal + NADH | cytosol | - | k141_41_29 | -
LHIST: L-Histidinal NAD oxidoreductase | H2O + L-Histidinal + NAD+ => 2 H+ + L-Histidine + NADH | cytosol | - | k141_41_29 | -
ORNCD_2: Ornithine cyclodeaminase | Ornithine => Ammonium + L-Proline | cytosol | - | k141_57_103 | -
PRATPP_1: Phosphoribosyl-ATP pyrophosphatase | H2O + 1-(5-Phosphoribosyl)-ATP => Diphosphate + 1-(5-Phosphoribosyl)-AMP + H+ | cytosol | - | k141_41_35 | -
PTAILE: 2 oxobutanoyl coa phosphotransacetylation | 2-Methylbutanoyl-CoA + Phosphate => 2 methylbutanoyl p + CoA | cytosol | - | - | -
ACKILE: 2 methylbutanoyl p acyl kinase | 2 methylbutanoyl p + ADP => 2 methyl butanoic acid + ATP | cytosol | - | k141_11_61 | -
PTALEU: Isovaleryl coa phosphotransacetylation | Isovaleryl-CoA + Phosphate => CoA + Isovaleryl phosphate | cytosol | - | - | -
ACKLEU: Isovaleryl p acyl kinase | ADP + Isovaleryl phosphate => 3 methylbutanoic acid + ATP | cytosol | - | k141_11_61 | -
PTAVAL: Isobutyryl phosphotransacetylase | Isobutyryl-CoA + Phosphate => CoA + Isobutyryl phosphate | cytosol | - | - | -
ACKVAL: Isobutyryl p acyl kinase | ADP + Isobutyryl phosphate => 2 methylpropanoic acid + ATP | cytosol | - | k141_11_61 | -
2MPAt6: 2 methylpropanoic acid transport H symport | 2 methylpropanoic acid [cytosol] + H+ [cytosol] <=> 2 methylpropanoic acid [extracellular space] + H+ [extracellular space] | several | - | - | -
PTHRP: Phospho-threonine phosphatase | H2O + L-Threonine O-3-phosphate <=> Phosphate + L-Threonine | cytosol | - | - | -
SHKK_1: Shikimate kinase | ATP + Shikimate => ADP + Shikimate 5-phosphate + H+ | cytosol | - | k141_41_174 | -